Path2Models BMID000000142674: Ethylbenzene degradation
Organism: Acinetobacter baumannii TYTH-1
1 reaction and 1 gene.
The model assigns no subsystems; reactions are grouped by the KEGG pathway of their KEGG reaction, so a group may be only a fragment of its pathway. Arrows are two-way because the pipeline did not curate directions.

1. R05440 (MNXR16109_i), EC 1.14.12.-
   H(+) + NADH(2-) + ethylbenzene + dioxygen ⇌ cis-1,2-dihydro-3-ethylcatechol + NAD(+)  (intracellular)
   Genes: M3Q_1244